2016_01_11_model (marichards/methanococcus): Thiamin Biosynthesis
Organism: an organism or community that the file does not name
6 reactions and 4 genes.

1. ATP:4-amino-5-hydroxymethyl-2-methylpyrimidine 5-phosphotransferase, EC 2.7.1.49
   ATP + Toxopyrimidine <-> ADP + 4-Amino-5-phosphomethyl-2-methylpyrimidine  (cytosol)
   Genes: mmp1639
   KEGG R03471

2. ATP:4-amino-2-methyl-5-phosphomethylpyrimidine phosphotransferase, EC 2.7.4.7
   ATP + 4-Amino-5-phosphomethyl-2-methylpyrimidine <-> ADP + 4-Amino-2-methyl-5-diphosphomethylpyrimidine  (cytosol)
   Genes: mmp1639
   KEGG R04509

3. 2-Methyl-4-amino-5-hydroxymethylpyrimidine-diphosphate:4-methyl-5-, EC 2.5.1.3
   H+ + 4-Amino-2-methyl-5-diphosphomethylpyrimidine + 4-Methyl-5--2-phosphoethyl-thiazole <-> PPi + Thiamine phosphate  (cytosol)
   Genes: mmp1139
   KEGG R03223

4. ATP:thiamin-phosphate phosphotransferase, EC 2.7.4.16
   ATP + Thiamine phosphate <-> ADP + TPP  (cytosol)
   Genes: mmp1124
   KEGG R00617

5. ATP:4-methyl-5-(2-hydroxyethyl)-thiazole 2-phosphotransferase, EC 2.7.1.50
   ATP + 4-Methyl-5--2-hydroxyethyl-thiazole <-> ADP + 4-Methyl-5--2-phosphoethyl-thiazole  (cytosol)
   Genes: mmp1138
   KEGG R04448

6. ATP:thiamine phosphotransferase, EC 2.7.1.89
   ATP + Thiamin -> ADP + Thiamine phosphate  (cytosol)
   KEGG R02134

Genes: mmp1639, mmp1139, mmp1124, mmp1138